# Metabolic pathways - Varunaivibrio sulfuroxidans (part 3 of 6)
KEGG pathway vsu01100
Organism: Varunaivibrio sulfuroxidans (Prokaryotes > Bacteria > Alphaproteobacteria > Varunaivibrio)
Genes are placed on KEGG's reference pathway by orthology. The organism may not use every step.

Citrate cycle (TCA cycle, Krebs cycle) (module M00009, partly present):
6. Enzyme N6-(dihydrolipoyl)lysine <=> Enzyme N6-(lipoyl)lysine. Enzyme N6-(dihydrolipoyl)lysine + NAD+ <=> Enzyme N6-(lipoyl)lysine + NADH + H+ (R07618, EC 1.8.1.4). Catalysed by dihydrolipoyl dehydrogenase: lpdA.
7. Succinyl-CoA <=> Succinate. ATP + Succinate + CoA <=> ADP + Orthophosphate + Succinyl-CoA (R00405, EC 6.2.1.5). Catalysed by succinyl-CoA synthetase alpha subunit: sucD (P3M64_11525); succinyl-CoA synthetase beta subunit: sucC (P3M64_11520).
8. Succinate <=> Fumarate. Quinone + Succinate <=> Hydroquinone + Fumarate (R02164, EC 1.3.5.1). Catalysed by succinate dehydrogenase flavoprotein subunit: sdhA (P3M64_11500); succinate dehydrogenase iron-sulfur subunit: P3M64_11505; succinate dehydrogenase cytochrome b subunit: sdhC (P3M64_11490); succinate dehydrogenase membrane anchor subunit: sdhD (P3M64_11495).
9. Fumarate <=> (S)-Malate. (S)-Malate <=> Fumarate + H2O (R01082, EC 4.2.1.2). Catalysed by fumarate hydratase, class I: P3M64_04425.
10. (S)-Malate <=> Oxaloacetate. (S)-Malate + NAD+ <=> Oxaloacetate + NADH + H+ (R00342, EC 1.1.1.37). Catalysed by malate dehydrogenase: mdh (P3M64_11515).

3-Hydroxypropionate bi-cycle (module M00376, partly present):
1. Acetyl-CoA <=> Malonyl-CoA. Reaction R00742 (accC, P3M64_12030, accD, accB), as in step 1 of module M00082.
2. Malonyl-CoA <=> 3-Oxopropanoate. Reaction R00740. No gene is listed for this step.
3. 3-Oxopropanoate <=> 3-Hydroxypropanoate. Reaction R09289. No gene is listed for this step.
4. 3-Hydroxypropanoate <=> 3-Hydroxypropionyl-CoA. Reaction R09286. No gene is listed for this step.
5. 3-Hydroxypropionyl-CoA <=> Propenoyl-CoA. Reaction R03045. No gene is listed for this step.
6. Propenoyl-CoA <=> Propanoyl-CoA. Propanoyl-CoA + NADP+ <=> Propenoyl-CoA + NADPH + H+ (R00919, EC 1.3.1.-). Catalysed by acrylyl-CoA reductase (NADPH): P3M64_14020.
7. Propanoyl-CoA <=> (S)-Methylmalonyl-CoA. Reaction R01859 (accC, P3M64_12890), as in step 1 of module M00741.
8. (S)-Methylmalonyl-CoA <=> (R)-Methylmalonyl-CoA. Reaction R02765 (mce), as in step 2 of module M00741.
9. (R)-Methylmalonyl-CoA <=> Succinyl-CoA. Reaction R00833 (scpA), as in step 3 of module M00741.
10. Succinyl-CoA <=> Succinate. Reaction R00406. No gene is listed for this step.
11. Succinate <=> Fumarate. Reaction R02164 (sdhA, P3M64_11505, sdhC, sdhD), as in step 8 of module M00009.
12. Fumarate <=> (S)-Malate. Reaction R01082 (P3M64_04425), as in step 9 of module M00009.
13. (S)-Malate <=> L-Malyl-CoA. Reaction R00406. No gene is listed for this step.
14. L-Malyl-CoA <=> Acetyl-CoA + Glyoxylate. Reaction R00473 (P3M64_12025), as in step 10 of module M00373.
15. From the product of step 6: Propanoyl-CoA <=> L-erythro-3-Methylmalyl-CoA. Reaction R00934 (P3M64_12025), as in step 9 of module M00373.
16. L-erythro-3-Methylmalyl-CoA <=> 2-Methylfumaryl-CoA. Reaction R05076 (P3M64_11485), as in step 8 of module M00373.
17. 2-Methylfumaryl-CoA <=> 3-Methylfumaryl-CoA. Reaction R09283. No gene is listed for this step.
18. 3-Methylfumaryl-CoA <=> (3S)-Citramalyl-CoA. 3-Methylfumaryl-CoA + H2O <=> (3S)-Citramalyl-CoA (R09282, EC 4.2.1.153). Catalysed by 3-methylfumaryl-CoA hydratase: P3M64_13860.
19. (3S)-Citramalyl-CoA <=> Acetyl-CoA + Pyruvate (R00237, EC 4.1.3.25). Catalysed by malyl-CoA/(S)-citramalyl-CoA lyase: P3M64_12025.

Reductive pentose phosphate cycle (Calvin cycle) (module M00165, partly present):
1. CO2 + D-Ribulose 1,5-bisphosphate <=> 3-Phospho-D-glycerate. D-Ribulose 1,5-bisphosphate + CO2 + H2O <=> 2 3-Phospho-D-glycerate (R00024, EC 4.1.1.39). Catalysed by ribulose-bisphosphate carboxylase large chain: P3M64_02615.
2. 3-Phospho-D-glycerate <=> 3-Phospho-D-glyceroyl phosphate. Reaction R01512 (P3M64_11350), as in step 4 of module M00003.
3. 3-Phospho-D-glyceroyl phosphate <=> D-Glyceraldehyde 3-phosphate. Reaction R01061 (gap), as in step 5 of module M00003.
4. D-Glyceraldehyde 3-phosphate <=> Glycerone phosphate. Reaction R01015 (tpiA), as in step 6 of module M00003.
5. D-Glyceraldehyde 3-phosphate + Glycerone phosphate <=> D-Fructose 1,6-bisphosphate. Reaction R01068 (fba), as in step 7 of module M00003.
6. D-Fructose 1,6-bisphosphate <=> D-Fructose 6-phosphate. Reaction R00762 (glpX, P3M64_02645), as in step 8 of module M00003.
7. D-Fructose 6-phosphate + D-Glyceraldehyde 3-phosphate <=> D-Erythrose 4-phosphate + D-Xylulose 5-phosphate (R01067, EC 2.2.1.1). Catalysed by transketolase: tkt (P3M64_02635).
8. D-Erythrose 4-phosphate + Glycerone phosphate <=> Sedoheptulose 1,7-bisphosphate. Sedoheptulose 1,7-bisphosphate <=> Glycerone phosphate + D-Erythrose 4-phosphate (R01829, EC 4.1.2.13). Catalysed by fructose-bisphosphate aldolase, class II: fba.
9. From the product of step 7: D-Erythrose 4-phosphate + D-Fructose 6-phosphate <=> Sedoheptulose 7-phosphate + D-Glyceraldehyde 3-phosphate. Reaction R08575. No gene is listed for this step.
10. From the product of step 8: Sedoheptulose 1,7-bisphosphate <=> Sedoheptulose 7-phosphate. Reaction R01845. No gene is listed for this step.
11. Sedoheptulose 7-phosphate + D-Glyceraldehyde 3-phosphate <=> D-Ribose 5-phosphate + D-Xylulose 5-phosphate (R01641, EC 2.2.1.1). Catalysed by transketolase: tkt.
12. D-Ribose 5-phosphate <=> D-Ribulose 5-phosphate (R01056, EC 5.3.1.6). Catalysed by ribose 5-phosphate isomerase B: rpiB (P3M64_02715).
13. From the product of step 11: D-Xylulose 5-phosphate <=> D-Ribulose 5-phosphate. D-Ribulose 5-phosphate <=> D-Xylulose 5-phosphate (R01529, EC 5.1.3.1). Catalysed by ribulose-phosphate 3-epimerase: rpe (P3M64_02600).
14. D-Ribulose 5-phosphate <=> D-Ribulose 1,5-bisphosphate. ATP + D-Ribulose 5-phosphate <=> ADP + D-Ribulose 1,5-bisphosphate (R01523, EC 2.7.1.19). Catalysed by phosphoribulokinase: P3M64_01800, P3M64_02640.

Tetrahydrofolate biosynthesis, GTP => THF (module M00126, partly present):
1. GTP <=> Formamidopyrimidine nucleoside triphosphate. Reaction R00428 (folE), as in step 1 of module M00988.
2. Formamidopyrimidine nucleoside triphosphate <=> 2,5-Diaminopyrimidine nucleoside triphosphate. Reaction R05046 (folE), as in step 2 of module M00988.
3. 2,5-Diaminopyrimidine nucleoside triphosphate <=> 2,5-Diamino-6-(5'-triphosphoryl-3',4'-trihydroxy-2'-oxopentyl)-amino-4-oxopyrimidine. Reaction R05048 (folE), as in step 3 of module M00988.
4. 2,5-Diamino-6-(5'-triphosphoryl-3',4'-trihydroxy-2'-oxopentyl)-amino-4-oxopyrimidine <=> 7,8-Dihydroneopterin 3'-triphosphate. Reaction R04639 (folE), as in step 4 of module M00988.
5. 7,8-Dihydroneopterin 3'-triphosphate <=> Dihydroneopterin phosphate. Reaction R04638. No gene is listed for this step.
6. Dihydroneopterin phosphate <=> 7,8-Dihydroneopterin. Reaction R04621. No gene is listed for this step.
7. 7,8-Dihydroneopterin <=> 6-(Hydroxymethyl)-7,8-dihydropterin. 7,8-Dihydroneopterin <=> Glycolaldehyde + 6-(Hydroxymethyl)-7,8-dihydropterin (R03504, EC 4.1.2.25). Catalysed by 7,8-dihydroneopterin aldolase/epimerase/oxygenase: folB (P3M64_04885).
8. 6-(Hydroxymethyl)-7,8-dihydropterin <=> 6-Hydroxymethyl-7,8-dihydropterin diphosphate. ATP + 6-(Hydroxymethyl)-7,8-dihydropterin <=> AMP + 6-Hydroxymethyl-7,8-dihydropterin diphosphate (R03503, EC 2.7.6.3). Catalysed by 2-amino-4-hydroxy-6-hydroxymethyldihydropteridine diphosphokinase: folK (P3M64_02895).
9. From the product of step 7: 6-(Hydroxymethyl)-7,8-dihydropterin <=> Dihydropteroate. 6-(Hydroxymethyl)-7,8-dihydropterin + 4-Aminobenzoate <=> Dihydropteroate + H2O (R03066, EC 2.5.1.15). Catalysed by dihydropteroate synthase: folP (P3M64_05310).
10. From the product of step 8: 6-Hydroxymethyl-7,8-dihydropterin diphosphate <=> Dihydropteroate. 6-Hydroxymethyl-7,8-dihydropterin diphosphate + 4-Aminobenzoate <=> Diphosphate + Dihydropteroate (R03067, EC 2.5.1.15). Catalysed by dihydropteroate synthase: folP.
11. Dihydropteroate <=> Dihydrofolate. ATP + Dihydropteroate + L-Glutamate <=> ADP + Orthophosphate + Dihydrofolate (R02237, EC 6.3.2.12, 6.3.2.17). Catalysed by dihydrofolate synthase / folylpolyglutamate synthase: P3M64_07395.
12. Dihydrofolate <=> Tetrahydrofolate. Reaction R00936 or R00939. No gene is listed for this step.

Glycolysis (Embden-Meyerhof pathway), glucose => pyruvate (module M00001, partly present):
1. alpha-D-Glucose <=> alpha-D-Glucose 6-phosphate. Reaction R01786 or R02189 or R09085. No gene is listed for this step.
2. alpha-D-Glucose 6-phosphate <=> D-Fructose 6-phosphate (R13199, EC 5.3.1.9). Catalysed by glucose-6-phosphate isomerase: P3M64_10730.
3. D-Fructose 6-phosphate <=> D-Fructose 1,6-bisphosphate. ATP + D-Fructose 6-phosphate <=> ADP + D-Fructose 1,6-bisphosphate (R00756, EC 2.7.1.11). Catalysed by ATP-dependent phosphofructokinase / diphosphate-dependent phosphofructokinase: P3M64_02250.
4. D-Fructose 1,6-bisphosphate <=> Glycerone phosphate + D-Glyceraldehyde 3-phosphate. Reaction R01068 (fba), as in step 7 of module M00003.
5. Glycerone phosphate <=> D-Glyceraldehyde 3-phosphate. Reaction R01015 (tpiA), as in step 6 of module M00003.
6. D-Glyceraldehyde 3-phosphate <=> 3-Phospho-D-glyceroyl phosphate. Reaction R01061 (gap), as in step 5 of module M00003.
7. 3-Phospho-D-glyceroyl phosphate <=> 3-Phospho-D-glycerate. Reaction R01512 (P3M64_11350), as in step 4 of module M00003.
8. 3-Phospho-D-glycerate <=> 2-Phospho-D-glycerate. Reaction R01518 (gpmI), as in step 3 of module M00003.
9. 2-Phospho-D-glycerate <=> Phosphoenolpyruvate. Reaction R00658 (eno), as in step 2 of module M00003.
10. Phosphoenolpyruvate <=> Pyruvate. ATP + Pyruvate <=> ADP + Phosphoenolpyruvate (R00200, EC 2.7.1.40). Catalysed by pyruvate kinase: pyk (P3M64_05845).

Heme biosynthesis, plants and bacteria, glutamate => heme (module M00121, partly present):
1. L-Glutamate <=> L-Glutamyl-tRNA(Glu). tRNA(Glu) + L-Glutamate + ATP <=> L-Glutamyl-tRNA(Glu) + Diphosphate + AMP (R05578, EC 6.1.1.17). Catalysed by glutamyl-tRNA synthetase: gltX (P3M64_03115), gltX (P3M64_10550).
2. L-Glutamyl-tRNA(Glu) <=> (S)-4-Amino-5-oxopentanoate. L-Glutamyl-tRNA(Glu) + NADPH + H+ <=> (S)-4-Amino-5-oxopentanoate + tRNA(Glu) + NADP+ (R04109, EC 1.2.1.70). Catalysed by glutamyl-tRNA reductase: hemA (P3M64_08085).
3. (S)-4-Amino-5-oxopentanoate <=> 5-Aminolevulinate. Reaction R02272. No gene is listed for this step.
4. 5-Aminolevulinate <=> Porphobilinogen. 2 5-Aminolevulinate <=> Porphobilinogen + 2 H2O (R00036, EC 4.2.1.24). Catalysed by porphobilinogen synthase: hemB (P3M64_02755).
5. Porphobilinogen <=> Hydroxymethylbilane. 4 Porphobilinogen + H2O <=> Hydroxymethylbilane + 4 Ammonia (R00084, EC 2.5.1.61). Catalysed by hydroxymethylbilane synthase: hemC (P3M64_09550).
6. Hydroxymethylbilane <=> Uroporphyrinogen III. Hydroxymethylbilane <=> Uroporphyrinogen III + H2O (R03165, EC 4.2.1.75). Catalysed by uroporphyrinogen-III synthase: P3M64_09555.
7. Uroporphyrinogen III <=> Coproporphyrinogen III. Uroporphyrinogen III <=> Coproporphyrinogen III + 4 CO2 (R03197, EC 4.1.1.37). Catalysed by uroporphyrinogen decarboxylase: hemE (P3M64_09290).
8. Coproporphyrinogen III <=> Protoporphyrinogen IX. Coproporphyrinogen III + 2 S-Adenosyl-L-methionine <=> Protoporphyrinogen IX + 2 CO2 + 2 L-Methionine + 2 5'-Deoxyadenosine (R06895, EC 1.3.98.3). Catalysed by oxygen-independent coproporphyrinogen III oxidase: hemN (P3M64_03955).
9. Protoporphyrinogen IX <=> Protoporphyrin. Protoporphyrinogen IX + 3 Acceptor <=> Protoporphyrin + 3 Reduced acceptor (R12605, EC 1.3.99.-). Catalysed by protoporphyrinogen IX oxidase: hemJ (P3M64_09300).
10. Protoporphyrin <=> Heme. Protoporphyrin + Fe2+ <=> Heme + 2 H+ (R00310, EC 4.98.1.1). Catalysed by protoporphyrin/coproporphyrin ferrochelatase: hemH (P3M64_09295).

Cobalamin biosynthesis, aerobic, uroporphyrinogen III => precorrin 2 => cobyrinate a,c-diamide (module M00925, partly present):
1. Uroporphyrinogen III <=> Precorrin 2. Reaction R03194 (cobA), as in step 1 of module M00924.
2. Precorrin 2 <=> Precorrin 3A. S-Adenosyl-L-methionine + Precorrin 2 <=> S-Adenosyl-L-homocysteine + Precorrin 3A + H+ (R03948, EC 2.1.1.130). Catalysed by precorrin-2/cobalt-factor-2 C20-methyltransferase: cobI.
3. Precorrin 3A <=> Precorrin 3B. Reaction R05217. No gene is listed for this step.
4. Precorrin 3B <=> Precorrin 4. S-Adenosyl-L-methionine + Precorrin 3B <=> S-Adenosyl-L-homocysteine + Precorrin 4 (R05180, EC 2.1.1.131). Catalysed by cobalt-precorrin 5A hydrolase / cobalt-factor III methyltransferase / precorrin-3B C17-methyltransferase: cobJ.
5. Precorrin 4 <=> Precorrin 5. S-Adenosyl-L-methionine + Precorrin 4 <=> S-Adenosyl-L-homocysteine + Precorrin 5 (R05181, EC 2.1.1.133). Catalysed by precorrin-4/cobalt-precorrin-4 C11-methyltransferase: cobM.
6. Precorrin 5 <=> Precorrin 6X. Reaction R05219. No gene is listed for this step.
7. Precorrin 6X <=> Precorrin 6Y. Precorrin 6Y + NADP+ <=> Precorrin 6X + NADPH + H+ (R05150, EC 1.3.1.54). Catalysed by precorrin-6A/cobalt-precorrin-6A reductase: P3M64_07795.
8. Precorrin 6Y <=> Precorrin 8X. 2 S-Adenosyl-L-methionine + Precorrin 6Y <=> 2 S-Adenosyl-L-homocysteine + Precorrin 8X + CO2 (R05149, EC 2.1.1.132). Catalysed by precorrin-6B C5,15-methyltransferase / cobalt-precorrin-6B C5,C15-methyltransferase: cbiE.
9. Precorrin 8X <=> Hydrogenobyrinate (R05177, EC 5.4.99.61). Catalysed by precorrin-8X/cobalt-precorrin-8 methylmutase: P3M64_07825.
10. Hydrogenobyrinate <=> Hydrogenobyrinate a,c diamide. Hydrogenobyrinate + 2 L-Glutamine + 2 ATP + 2 H2O <=> Hydrogenobyrinate a,c diamide + 2 Orthophosphate + 2 L-Glutamate + 2 ADP (R05224, EC 6.3.5.9). Catalysed by cobyrinic acid a,c-diamide synthase: P3M64_00990, P3M64_07775.
11. Hydrogenobyrinate a,c diamide <=> Cob(II)yrinate a,c diamide. Hydrogenobyrinate a,c diamide + Cobalt ion + ATP + H2O <=> Cob(II)yrinate a,c diamide + Orthophosphate + ADP + H+ (R05227, EC 6.6.1.2). Catalysed by cobaltochelatase CobN: cobN (P3M64_07870); cobaltochelatase CobS: cobS (P3M64_11970); cobaltochelatase CobT: P3M64_11965.

Riboflavin biosynthesis, plants and bacteria, GTP => riboflavin/FMN/FAD (module M00125, partly present):
1. GTP <=> 2,5-Diamino-6-(5-phospho-D-ribosylamino)pyrimidin-4(3H)-one. GTP + 4 H2O <=> Formate + 2,5-Diamino-6-(5-phospho-D-ribosylamino)pyrimidin-4(3H)-one + 2 Orthophosphate (R00425, EC 3.5.4.25). Catalysed by GTP cyclohydrolase II: ribA (P3M64_09410); 3,4-dihydroxy 2-butanone 4-phosphate synthase / GTP cyclohydrolase II: ribB (P3M64_02690).
2. 2,5-Diamino-6-(5-phospho-D-ribosylamino)pyrimidin-4(3H)-one <=> 5-Amino-6-(5'-phosphoribosylamino)uracil. 2,5-Diamino-6-(5-phospho-D-ribosylamino)pyrimidin-4(3H)-one + H2O <=> 5-Amino-6-(5'-phosphoribosylamino)uracil + Ammonia (R03459, EC 3.5.4.26). Catalysed by diaminohydroxyphosphoribosylaminopyrimidine deaminase / 5-amino-6-(5-phosphoribosylamino)uracil reductase: ribD (P3M64_02700).
3. 5-Amino-6-(5'-phosphoribosylamino)uracil <=> 5-Amino-6-(5'-phospho-D-ribitylamino)uracil. 5-Amino-6-(5'-phospho-D-ribitylamino)uracil + NADP+ <=> 5-Amino-6-(5'-phosphoribosylamino)uracil + NADPH + H+ (R03458, EC 1.1.1.193). Catalysed by diaminohydroxyphosphoribosylaminopyrimidine deaminase / 5-amino-6-(5-phosphoribosylamino)uracil reductase: ribD.
4. 5-Amino-6-(5'-phospho-D-ribitylamino)uracil <=> 5-Amino-6-(1-D-ribitylamino)uracil. Reaction R07280. No gene is listed for this step.
5. New starting compound: D-Ribulose 5-phosphate <=> L-3,4-Dihydroxybutan-2-one 4-phosphate. D-Ribulose 5-phosphate <=> L-3,4-Dihydroxybutan-2-one 4-phosphate + Formate (R07281, EC 4.1.99.12). Catalysed by 3,4-dihydroxy 2-butanone 4-phosphate synthase / GTP cyclohydrolase II: ribB.
6. 5-Amino-6-(1-D-ribitylamino)uracil + L-3,4-Dihydroxybutan-2-one 4-phosphate <=> 6,7-Dimethyl-8-(D-ribityl)lumazine. 5-Amino-6-(1-D-ribitylamino)uracil + L-3,4-Dihydroxybutan-2-one 4-phosphate <=> 6,7-Dimethyl-8-(D-ribityl)lumazine + 2 H2O + Orthophosphate (R04457, EC 2.5.1.78). Catalysed by 6,7-dimethyl-8-ribityllumazine synthase: ribH (P3M64_02685).
7. 6,7-Dimethyl-8-(D-ribityl)lumazine <=> Riboflavin. 2 6,7-Dimethyl-8-(D-ribityl)lumazine <=> Riboflavin + 5-Amino-6-(1-D-ribitylamino)uracil (R00066, EC 2.5.1.9). Catalysed by riboflavin synthase: P3M64_02695.
8. Riboflavin <=> FMN. ATP + Riboflavin <=> ADP + FMN (R00549, EC 2.7.1.26). Catalysed by riboflavin kinase / FMN adenylyltransferase: P3M64_10695.
9. FMN <=> FAD. ATP + FMN <=> Diphosphate + FAD (R00161, EC 2.7.7.2). Catalysed by riboflavin kinase / FMN adenylyltransferase: P3M64_10695.

Deoxyribonucleotide biosynthesis, ADP/GDP/CDP/UDP => dATP/dGTP/dCTP/dUTP (module M00053, partly present):
1. ADP <=> dADP. dADP + Thioredoxin disulfide + H2O <=> Thioredoxin + ADP (R02017, EC 1.17.4.1). Catalysed by ribonucleoside-diphosphate reductase alpha chain: P3M64_01745, P3M64_11945.
2. dADP <=> dATP. ATP + dADP <=> ADP + dATP (R01137, EC 2.7.4.6). Catalysed by nucleoside-diphosphate kinase: ndk.
3. New starting compound: GDP <=> dGDP. dGDP + Thioredoxin disulfide + H2O <=> GDP + Thioredoxin (R02019, EC 1.17.4.1). Catalysed by ribonucleoside-diphosphate reductase alpha chain: P3M64_01745, P3M64_11945.
4. dGDP <=> dGTP. ATP + dGDP <=> ADP + dGTP (R01857, EC 2.7.4.6). Catalysed by nucleoside-diphosphate kinase: ndk.
5. New starting compound: CDP <=> dCDP. dCDP + Thioredoxin disulfide + H2O <=> Thioredoxin + CDP (R02024, EC 1.17.4.1). Catalysed by ribonucleoside-diphosphate reductase alpha chain: P3M64_01745, P3M64_11945.
6. dCDP <=> dCTP. ATP + dCDP <=> ADP + dCTP (R02326, EC 2.7.4.6). Catalysed by nucleoside-diphosphate kinase: ndk.
7. New starting compound: UDP <=> dUDP. dUDP + Thioredoxin disulfide + H2O <=> Thioredoxin + UDP (R02018, EC 1.17.4.1). Catalysed by ribonucleoside-diphosphate reductase alpha chain: P3M64_01745, P3M64_11945.
8. dUDP <=> dUTP. ATP + dUDP <=> ADP + dUTP (R02331, EC 2.7.4.6). Catalysed by nucleoside-diphosphate kinase: ndk.

KDO2-lipid A biosynthesis, Raetz pathway, LpxL-LpxM type (module M00060, partly present):
1. UDP-N-acetyl-alpha-D-glucosamine <=> UDP-3-O-(3-hydroxytetradecanoyl)-N-acetylglucosamine. (3R)-3-Hydroxytetradecanoyl-[acyl-carrier protein] + UDP-N-acetyl-alpha-D-glucosamine <=> Acyl-carrier protein + UDP-3-O-(3-hydroxytetradecanoyl)-N-acetylglucosamine (R04567, EC 2.3.1.129). Catalysed by UDP-N-acetylglucosamine acyltransferase: lpxA (P3M64_03175).
2. UDP-3-O-(3-hydroxytetradecanoyl)-N-acetylglucosamine <=> UDP-3-O-(3-hydroxytetradecanoyl)-D-glucosamine. UDP-3-O-(3-hydroxytetradecanoyl)-N-acetylglucosamine + H2O <=> UDP-3-O-(3-hydroxytetradecanoyl)-D-glucosamine + Acetate (R04587, EC 3.5.1.108). Catalysed by UDP-3-O-[3-hydroxymyristoyl] N-acetylglucosamine deacetylase: lpxC (P3M64_13465).
3. UDP-3-O-(3-hydroxytetradecanoyl)-D-glucosamine <=> UDP-2,3-bis(3-hydroxytetradecanoyl)glucosamine. UDP-3-O-(3-hydroxytetradecanoyl)-D-glucosamine + (3R)-3-Hydroxytetradecanoyl-[acyl-carrier protein] <=> UDP-2,3-bis(3-hydroxytetradecanoyl)glucosamine + Acyl-carrier protein (R04550, EC 2.3.1.191). Catalysed by UDP-3-O-[3-hydroxymyristoyl] glucosamine N-acyltransferase: lpxD (P3M64_03185).
4. UDP-2,3-bis(3-hydroxytetradecanoyl)glucosamine <=> Lipid X. Reaction R04549. No gene is listed for this step.
5. UDP-2,3-bis(3-hydroxytetradecanoyl)glucosamine + Lipid X <=> Lipid A disaccharide. UDP-2,3-bis(3-hydroxytetradecanoyl)glucosamine + Lipid X <=> UDP + Lipid A disaccharide (R04606, EC 2.4.1.182). Catalysed by lipid-A-disaccharide synthase: lpxB (P3M64_03170).
6. Lipid A disaccharide <=> 2,3,2'3'-Tetrakis(3-hydroxytetradecanoyl)-D-glucosaminyl-1,6-beta-D-glucosamine 1,4'-bisphosphate. ATP + Lipid A disaccharide <=> ADP + 2,3,2'3'-Tetrakis(3-hydroxytetradecanoyl)-D-glucosaminyl-1,6-beta-D-glucosamine 1,4'-bisphosphate (R04657, EC 2.7.1.130). Catalysed by tetraacyldisaccharide 4'-kinase: lpxK (P3M64_10795).
7. 2,3,2'3'-Tetrakis(3-hydroxytetradecanoyl)-D-glucosaminyl-1,6-beta-D-glucosamine 1,4'-bisphosphate <=> 3-Deoxy-D-manno-octulosonyl-lipid IV(A). 2,3,2'3'-Tetrakis(3-hydroxytetradecanoyl)-D-glucosaminyl-1,6-beta-D-glucosamine 1,4'-bisphosphate + CMP-3-deoxy-D-manno-octulosonate <=> 3-Deoxy-D-manno-octulosonyl-lipid IV(A) + CMP (R04658, EC 2.4.99.12). Catalysed by 3-deoxy-D-manno-octulosonic-acid transferase: P3M64_10790.
8. 3-Deoxy-D-manno-octulosonyl-lipid IV(A) <=> KDO2-lipid IVA. 3-Deoxy-D-manno-octulosonyl-lipid IV(A) + CMP-3-deoxy-D-manno-octulosonate <=> KDO2-lipid IVA + CMP (R05074, EC 2.4.99.13). Catalysed by 3-deoxy-D-manno-octulosonic-acid transferase: P3M64_10790.
9. KDO2-lipid IVA <=> Lauroyl-KDO2-lipid IV(A). Dodecanoyl-[acyl-carrier protein] + KDO2-lipid IVA <=> Lauroyl-KDO2-lipid IV(A) + Acyl-carrier protein (R05146, EC 2.3.1.241). Catalysed by Kdo2-lipid IVA lauroyltransferase/acyltransferase: P3M64_10800.
10. Lauroyl-KDO2-lipid IV(A) <=> KDO2-lipid A. Reaction R05075. No gene is listed for this step.

Methionine biosynthesis, aspartate => homoserine => methionine (module M00017, partly present):
1. L-Aspartate <=> 4-Phospho-L-aspartate. Reaction R00480 (P3M64_08120), as in step 1 of module M00016.
2. 4-Phospho-L-aspartate <=> L-Aspartate 4-semialdehyde. Reaction R02291 (P3M64_11465), as in step 2 of module M00016.
3. L-Aspartate 4-semialdehyde <=> L-Homoserine. Reaction R01773 (P3M64_02270), as in step 3 of module M00018. Alternatively: Reaction R01775 (P3M64_02270), as in step 3 of module M00018.
4. L-Homoserine <=> O-Succinyl-L-homoserine. Succinyl-CoA + L-Homoserine <=> CoA + O-Succinyl-L-homoserine (R01777, EC 2.3.1.46). Catalysed by homoserine O-acetyltransferase/O-succinyltransferase: P3M64_07055.
5. O-Succinyl-L-homoserine <=> L-Cystathionine. Reaction R03260. No gene is listed for this step.
6. From the product of step 3: L-Homoserine <=> O-Phospho-L-homoserine. Reaction R01771 (P3M64_13735), as in step 4 of module M00018.
7. O-Phospho-L-homoserine <=> L-Cystathionine. Reaction R13363. No gene is listed for this step.
8. L-Cystathionine <=> L-Homocysteine. L-Cystathionine + H2O <=> L-Homocysteine + Ammonia + Pyruvate (R01286, EC 4.4.1.13). Catalysed by cysteine-S-conjugate beta-lyase: metC (P3M64_03515).
9. L-Homocysteine <=> L-Methionine. 5-Methyltetrahydrofolate + L-Homocysteine <=> Tetrahydrofolate + L-Methionine (R00946, EC 2.1.1.13). Catalysed by 5-methyltetrahydrofolate--homocysteine methyltransferase: metH (P3M64_08920).

C5 isoprenoid biosynthesis, non-mevalonate pathway (module M00096, partly present):
1. D-Glyceraldehyde 3-phosphate + Pyruvate <=> 1-Deoxy-D-xylulose 5-phosphate. Pyruvate + D-Glyceraldehyde 3-phosphate <=> 1-Deoxy-D-xylulose 5-phosphate + CO2 (R05636, EC 2.2.1.7). Catalysed by 1-deoxy-D-xylulose-5-phosphate synthase: dxs (P3M64_00890).
2. 1-Deoxy-D-xylulose 5-phosphate <=> 2-C-Methyl-D-erythritol 4-phosphate. 2-C-Methyl-D-erythritol 4-phosphate + NADP+ <=> 1-Deoxy-D-xylulose 5-phosphate + NADPH + H+ (R05688, EC 1.1.1.267). Catalysed by 1-deoxy-D-xylulose-5-phosphate reductoisomerase: P3M64_03205.
3. 2-C-Methyl-D-erythritol 4-phosphate <=> 4-(Cytidine 5'-diphospho)-2-C-methyl-D-erythritol. 2-C-Methyl-D-erythritol 4-phosphate + CTP <=> 4-(Cytidine 5'-diphospho)-2-C-methyl-D-erythritol + Diphosphate (R05633, EC 2.7.7.60). Catalysed by 2-C-methyl-D-erythritol 4-phosphate cytidylyltransferase / 2-C-methyl-D-erythritol 2,4-cyclodiphosphate synthase: P3M64_01890.
4. 4-(Cytidine 5'-diphospho)-2-C-methyl-D-erythritol <=> 2-Phospho-4-(cytidine 5'-diphospho)-2-C-methyl-D-erythritol. 4-(Cytidine 5'-diphospho)-2-C-methyl-D-erythritol + ATP <=> 2-Phospho-4-(cytidine 5'-diphospho)-2-C-methyl-D-erythritol + ADP (R05634, EC 2.7.1.148). Catalysed by 4-diphosphocytidyl-2-C-methyl-D-erythritol kinase: P3M64_11750.
5. 2-Phospho-4-(cytidine 5'-diphospho)-2-C-methyl-D-erythritol <=> 2-C-Methyl-D-erythritol 2,4-cyclodiphosphate. 2-Phospho-4-(cytidine 5'-diphospho)-2-C-methyl-D-erythritol <=> 2-C-Methyl-D-erythritol 2,4-cyclodiphosphate + CMP (R05637, EC 4.6.1.12). Catalysed by 2-C-methyl-D-erythritol 4-phosphate cytidylyltransferase / 2-C-methyl-D-erythritol 2,4-cyclodiphosphate synthase: P3M64_01890.
6. 2-C-Methyl-D-erythritol 2,4-cyclodiphosphate <=> 1-Hydroxy-2-methyl-2-butenyl 4-diphosphate. 2-C-Methyl-D-erythritol 2,4-cyclodiphosphate + 2 Reduced ferredoxin <=> 1-Hydroxy-2-methyl-2-butenyl 4-diphosphate + H2O + 2 Oxidized ferredoxin (R08689, EC 1.17.7.1). Catalysed by (E)-4-hydroxy-3-methylbut-2-enyl-diphosphate synthase: ispG (P3M64_08095). Alternatively: 1-Hydroxy-2-methyl-2-butenyl 4-diphosphate + H2O + Oxidized flavodoxin <=> 2-C-Methyl-D-erythritol 2,4-cyclodiphosphate + Reduced flavodoxin (R10859, EC 1.17.7.3). Catalysed by (E)-4-hydroxy-3-methylbut-2-enyl-diphosphate synthase: ispG.
7. 1-Hydroxy-2-methyl-2-butenyl 4-diphosphate <=> Isopentenyl diphosphate. 1-Hydroxy-2-methyl-2-butenyl 4-diphosphate + 2 Reduced ferredoxin + 2 H+ <=> Isopentenyl diphosphate + 2 Oxidized ferredoxin + H2O (R05884, EC 1.17.7.4). Catalysed by 4-hydroxy-3-methylbut-2-en-1-yl diphosphate reductase: ispH (P3M64_01220).
8. Isopentenyl diphosphate <=> Dimethylallyl diphosphate. Reaction R01123. No gene is listed for this step.

Pimeloyl-ACP biosynthesis, BioC-BioH pathway, malonyl-ACP => pimeloyl-ACP (module M00572, partly present):
1. Malonyl-[acyl-carrier protein] <=> Malonyl-[acp] methyl ester. Reaction R09543. No gene is listed for this step.
2. Malonyl-[acp] methyl ester <=> 3-Ketoglutaryl-[acp] methyl ester. Malonyl-[acp] methyl ester + Malonyl-[acyl-carrier protein] <=> 3-Ketoglutaryl-[acp] methyl ester + CO2 + Acyl-carrier protein (R10115, EC 2.3.1.179). Catalysed by 3-oxoacyl-[acyl-carrier-protein] synthase II: fabF.
3. 3-Ketoglutaryl-[acp] methyl ester <=> 3-Hydroxyglutaryl-[acp] methyl ester. 3-Ketoglutaryl-[acp] methyl ester + NADPH + H+ <=> 3-Hydroxyglutaryl-[acp] methyl ester + NADP+ (R10116, EC 1.1.1.100). Catalysed by 3-oxoacyl-[acyl-carrier protein] reductase: fabG, P3M64_00775.
4. 3-Hydroxyglutaryl-[acp] methyl ester <=> Enoylglutaryl-[acp] methyl ester. 3-Hydroxyglutaryl-[acp] methyl ester <=> Enoylglutaryl-[acp] methyl ester + H2O (R10117, EC 4.2.1.59). Catalysed by 3-hydroxyacyl-[acyl-carrier-protein] dehydratase: fabZ.
5. Enoylglutaryl-[acp] methyl ester <=> Glutaryl-[acp] methyl ester. Enoylglutaryl-[acp] methyl ester + NADPH + H+ <=> Glutaryl-[acp] methyl ester + NADP+ (R10118, EC 1.3.1.10). Catalysed by enoyl-[acyl-carrier protein] reductase I: fabI.
6. Glutaryl-[acp] methyl ester <=> 3-Ketopimeloyl-[acp] methyl ester. Glutaryl-[acp] methyl ester + Malonyl-[acyl-carrier protein] <=> 3-Ketopimeloyl-[acp] methyl ester + CO2 + Acyl-carrier protein (R10119, EC 2.3.1.179). Catalysed by 3-oxoacyl-[acyl-carrier-protein] synthase II: fabF.
7. 3-Ketopimeloyl-[acp] methyl ester <=> 3-Hydroxypimeloyl-[acp] methyl ester. 3-Ketopimeloyl-[acp] methyl ester + NADPH + H+ <=> 3-Hydroxypimeloyl-[acp] methyl ester + NADP+ (R10120, EC 1.1.1.100). Catalysed by 3-oxoacyl-[acyl-carrier protein] reductase: fabG, P3M64_00775.
8. 3-Hydroxypimeloyl-[acp] methyl ester <=> Enoylpimeloyl-[acp] methyl ester. 3-Hydroxypimeloyl-[acp] methyl ester <=> Enoylpimeloyl-[acp] methyl ester + H2O (R10121, EC 4.2.1.59). Catalysed by 3-hydroxyacyl-[acyl-carrier-protein] dehydratase: fabZ.
9. Enoylpimeloyl-[acp] methyl ester <=> Pimeloyl-[acyl-carrier protein] methyl ester. Enoylpimeloyl-[acp] methyl ester + NADPH + H+ <=> Pimeloyl-[acyl-carrier protein] methyl ester + NADP+ (R10122, EC 1.3.1.10). Catalysed by enoyl-[acyl-carrier protein] reductase I: fabI.
10. Pimeloyl-[acyl-carrier protein] methyl ester <=> Pimeloyl-[acyl-carrier protein]. Reaction R09725. No gene is listed for this step.

Formaldehyde assimilation, serine pathway (module M00346, partly present):
1. Glycine <=> L-Serine. Reaction R00945 (P3M64_02710), as in step 1 of module M00140.
2. L-Serine <=> Hydroxypyruvate. L-Serine + Glyoxylate <=> Hydroxypyruvate + Glycine (R00588, EC 2.6.1.45). Catalysed by alanine-glyoxylate transaminase / serine-glyoxylate transaminase / serine-pyruvate transaminase: P3M64_02850.
3. Hydroxypyruvate <=> D-Glycerate. D-Glycerate + NAD+ <=> Hydroxypyruvate + NADH + H+ (R01388, EC 1.1.1.26, 1.1.1.81). Catalysed by glyoxylate reductase: P3M64_08040; glyoxylate/hydroxypyruvate reductase: P3M64_08385.
4. D-Glycerate <=> 2-Phospho-D-glycerate. D-Glycerate + ATP <=> 2-Phospho-D-glycerate + ADP (R08572, EC 2.7.1.165). Catalysed by glycerate 2-kinase: P3M64_05850.
5. 2-Phospho-D-glycerate <=> Phosphoenolpyruvate. Reaction R00658 (eno), as in step 2 of module M00003.
6. Phosphoenolpyruvate <=> Oxaloacetate. Reaction R00345. No gene is listed for this step.
7. Oxaloacetate <=> (S)-Malate. Reaction R00342 (mdh), as in step 10 of module M00009.
8. (S)-Malate <=> L-Malyl-CoA. Reaction R01256. No gene is listed for this step.
9. L-Malyl-CoA <=> Glyoxylate. Reaction R00473 (P3M64_12025), as in step 10 of module M00373.
10. Glyoxylate <=> Glycine. Reaction R00588 (P3M64_02850), as in step 2 of module M00346.

Ubiquinone biosynthesis, prokaryotes, chorismate (+ polyprenyl-PP) => ubiquinol (module M00117, partly present):
1. Chorismate <=> 4-Hydroxybenzoate. Reaction R01302. No gene is listed for this step.
2. 4-Hydroxybenzoate + all-trans-Polyprenyl diphosphate <=> 4-Hydroxy-3-polyprenylbenzoate. all-trans-Polyprenyl diphosphate + 4-Hydroxybenzoate <=> 4-Hydroxy-3-polyprenylbenzoate + Diphosphate (R05000, EC 2.5.1.39). Catalysed by 4-hydroxybenzoate polyprenyltransferase: ubiA (P3M64_10855).
3. 4-Hydroxy-3-polyprenylbenzoate <=> 2-Polyprenylphenol. 2-Polyprenylphenol + CO2 <=> 4-Hydroxy-3-polyprenylbenzoate (R04985, EC 4.1.1.98). Catalysed by 4-hydroxy-3-polyprenylbenzoate decarboxylase: P3M64_10875; flavin prenyltransferase: P3M64_03755.
4. 2-Polyprenylphenol <=> 2-Polyprenyl-6-hydroxyphenol. Reaction R08768. No gene is listed for this step.
5. 2-Polyprenyl-6-hydroxyphenol <=> 2-Polyprenyl-6-methoxyphenol. 2-Polyprenyl-6-hydroxyphenol + S-Adenosyl-L-methionine <=> 2-Polyprenyl-6-methoxyphenol + S-Adenosyl-L-homocysteine (R08769, EC 2.1.1.222). Catalysed by 2-polyprenyl-6-hydroxyphenyl methylase / 3-demethylubiquinone-9 3-methyltransferase: ubiG (P3M64_08125).
6. 2-Polyprenyl-6-methoxyphenol <=> 2-Methoxy-6-all-trans-polyprenyl-1,4-benzoquinol. 2-Polyprenyl-6-methoxyphenol + Oxygen <=> 2-Methoxy-6-all-trans-polyprenyl-1,4-benzoquinol + H2O (R12658, EC 1.14.13.-). Catalysed by 2-octaprenyl-6-methoxyphenol hydroxylase: ubiH (P3M64_09445).
7. 2-Methoxy-6-all-trans-polyprenyl-1,4-benzoquinol <=> 5-Methoxy-2-methyl-3-(all-trans-polyprenyl)benzene-1,4-diol. S-Adenosyl-L-methionine + 2-Methoxy-6-all-trans-polyprenyl-1,4-benzoquinol <=> S-Adenosyl-L-homocysteine + 5-Methoxy-2-methyl-3-(all-trans-polyprenyl)benzene-1,4-diol (R09737, EC 2.1.1.201). Catalysed by demethylmenaquinone methyltransferase / 2-methoxy-6-polyprenyl-1,4-benzoquinol methylase: ubiE (P3M64_08000).
8. 5-Methoxy-2-methyl-3-(all-trans-polyprenyl)benzene-1,4-diol <=> 3-Demethylubiquinol. 5-Methoxy-2-methyl-3-(all-trans-polyprenyl)benzene-1,4-diol + Reduced acceptor + Oxygen <=> 3-Demethylubiquinol + Acceptor + H2O (R12067, EC 1.14.99.60). Catalysed by 3-demethoxyubiquinol 3-hydroxylase: P3M64_10580.
9. 3-Demethylubiquinol <=> Ubiquinol. S-Adenosyl-L-methionine + 3-Demethylubiquinol <=> S-Adenosyl-L-homocysteine + Ubiquinol (R12657, EC 2.1.1.64). Catalysed by 2-polyprenyl-6-hydroxyphenyl methylase / 3-demethylubiquinone-9 3-methyltransferase: ubiG.

Ubiquinone biosynthesis, O2-independent, prokaryotes, chorismate (+ polyprenyl-PP) => ubiquinol (module M00989, partly present):
1. Chorismate <=> 4-Hydroxybenzoate. Reaction R01302. No gene is listed for this step.
2. 4-Hydroxybenzoate + all-trans-Polyprenyl diphosphate <=> 4-Hydroxy-3-polyprenylbenzoate. Reaction R05000 (ubiA), as in step 2 of module M00117.
3. 4-Hydroxy-3-polyprenylbenzoate <=> 2-Polyprenylphenol. Reaction R04985 (P3M64_10875, P3M64_03755), as in step 3 of module M00117.
4. 2-Polyprenylphenol <=> 2-Polyprenyl-6-hydroxyphenol. 2-Polyprenylphenol + Prephenate + Acceptor <=> 2-Polyprenyl-6-hydroxyphenol + Phenylpyruvate + CO2 + Reduced acceptor (R13439, EC 1.97.1.15). Catalysed by 2-(all-trans-polyprenyl)phenol 6-hydroxylase (prephenate) UbiU: P3M64_13140; 2-(all-trans-polyprenyl)phenol 6-hydroxylase (prephenate) UbiV: P3M64_13135.
5. 2-Polyprenyl-6-hydroxyphenol <=> 2-Polyprenyl-6-methoxyphenol. Reaction R08769 (ubiG), as in step 5 of module M00117.
6. 2-Polyprenyl-6-methoxyphenol <=> 2-Methoxy-6-all-trans-polyprenyl-1,4-benzoquinol. 2-Polyprenyl-6-methoxyphenol + Prephenate + Acceptor <=> 2-Methoxy-6-all-trans-polyprenyl-1,4-benzoquinol + Phenylpyruvate + CO2 + Reduced acceptor (R13440, EC 1.97.1.15). Catalysed by 2-(all-trans-polyprenyl)phenol 6-hydroxylase (prephenate) UbiU: P3M64_13140; 2-(all-trans-polyprenyl)phenol 6-hydroxylase (prephenate) UbiV: P3M64_13135.
7. 2-Methoxy-6-all-trans-polyprenyl-1,4-benzoquinol <=> 5-Methoxy-2-methyl-3-(all-trans-polyprenyl)benzene-1,4-diol. Reaction R09737 (ubiE), as in step 7 of module M00117.
8. 5-Methoxy-2-methyl-3-(all-trans-polyprenyl)benzene-1,4-diol <=> 3-Demethylubiquinol. 5-Methoxy-2-methyl-3-(all-trans-polyprenyl)benzene-1,4-diol + Prephenate + Acceptor <=> 3-Demethylubiquinol + Phenylpyruvate + CO2 + Reduced acceptor (R13441, EC 1.97.1.15). Catalysed by 2-(all-trans-polyprenyl)phenol 6-hydroxylase (prephenate) UbiU: P3M64_13140; 2-(all-trans-polyprenyl)phenol 6-hydroxylase (prephenate) UbiV: P3M64_13135.
9. 3-Demethylubiquinol <=> Ubiquinol. Reaction R12657 (ubiG), as in step 9 of module M00117.

De novo pyrimidine biosynthesis, glutamine (+ PRPP) => UMP (module M00051, partly present):
1. L-Glutamine <=> Carbamoyl phosphate. 2 ATP + L-Glutamine + HCO3- + H2O <=> 2 ADP + Orthophosphate + L-Glutamate + Carbamoyl phosphate (R00575, EC 6.3.5.5). Catalysed by carbamoyl-phosphate synthase large subunit: carB (P3M64_10095); carbamoyl-phosphate synthase small subunit: carA (P3M64_10100).
2. Carbamoyl phosphate <=> N-Carbamoyl-L-aspartate. Carbamoyl phosphate + L-Aspartate <=> Orthophosphate + N-Carbamoyl-L-aspartate (R01397, EC 2.1.3.2). Catalysed by aspartate carbamoyltransferase catalytic subunit: P3M64_00175.
3. N-Carbamoyl-L-aspartate <=> (S)-Dihydroorotate. (S)-Dihydroorotate + H2O <=> N-Carbamoyl-L-aspartate (R01993, EC 3.5.2.3). Catalysed by dihydroorotase: pyrC (P3M64_00170), pyrC (P3M64_13995).
4. (S)-Dihydroorotate <=> Orotate. (S)-Dihydroorotate + Quinone <=> Orotate + Hydroquinone (R01868, EC 1.3.5.2). Catalysed by dihydroorotate dehydrogenase: P3M64_00350.
